EcuniculiEC3 (maureencarey/paradigm): Intracellular demand
Organism: an organism or community that the file does not name
1 reaction.
The model file names no subsystems; reactions are grouped by the subsystem or pathway that their identifiers have in BiGG, VMH, KEGG or MetaCyc, so a group may be only a fragment of its pathway.

Boundary reactions, cytoplasm, leaves the system: biomass.